One subsystem of YL45 (AGStecher/OMM12-Resource), a genome-scale metabolic model of Turicimonas muris: 5 reactions and 1 gene.

1. Glycerone phosphate phosphohydrolase (alkaline optimum), EC 3.1.3.2
   H2O + Glycerone-phosphate => Phosphate + Glycerone  (cytosol)
   Genes: QQQ96166_1

2. thiamin monophosphate phosphohydrolase, EC 3.1.3.2
   H2O + Thiamine phosphate => Phosphate + Thiamin  (cytosol)
   Genes: QQQ96166_1

3. 4-Nitrophenyl phosphate phosphohydrolase, EC 3.1.3.2
   H2O + 4-Nitrophenyl phosphate => Phosphate + PNP  (cytosol)
   Genes: QQQ96166_1

4. 2-Amino-4-hydroxy-6-(erythro-1,2,3-trihydroxypropyl) dihydropteridine triphosphate phosphohydrolase (alkaline optimum), EC 3.1.3.2, 3.1.3.1
   3 H2O + 7,8-Dihydroneopterin 3'-triphosphate => 3 Phosphate + 2 H+ + Dihydroneopterin  (cytosol)
   Genes: QQQ96166_1

5. alkaline phosphatase, EC 3.1.3.2, 3.1.3.1
   H2O + ethylphosphate => Phosphate + Ethanol  (cytosol)
   Genes: QQQ96166_1

Subsystem: diethylphosphate degradation